Biosynthesis of ansamycins in Marinobacter aquaeolei (strain ATCC 700491 / DSM 11845 / VT8)
Subsystem of Path2Models BMID000000141538, a genome-scale metabolic model of Marinobacter aquaeolei (strain ATCC 700491 / DSM 11845 / VT8). It holds 1 reaction and 1 gene.
The model assigns no subsystems; reactions are grouped by the KEGG pathway of their KEGG reaction, so a group may be only a fragment of its pathway. Arrows are two-way because the pipeline did not curate directions.

1. sedoheptulose-7-phosphate:D-glyceraldehyde-3-phosphate glycolaldehydetransferase, EC 2.2.1.-, 2.2.1.1
   sedoheptulose 7-phosphate(2-) + 1-deoxy-1-imino-D-erythrose 4-phosphate <=> 3-amino-3-deoxy-D-fructose 6-phosphate + D-ribose 5-phosphate  (intracellular)
   Genes: Maqu_3040